De Novo Triacylglycerol Biosynthesis TG(16:1(9Z)/20:4(5Z,8Z,11Z,14Z)/22:1(13Z)) (SMP0065723, PW066733)

Organism: Mus musculus
Category: Metabolic
Propagated by homology from PW022356

Summary:
A triglyceride (TG, triacylglycerol, TAG, or triacylglyceride) is an ester derived from glycerol and three fatty acids. Triglycerides are the main constituents of body fat in humans and other animals, as well as vegetable fat. They are also present in the blood to enable the bidirectional transference of adipose fat and blood glucose from the liver, and are a major component of human skin oils (Wikipedia). De novo biosynthesis of triglycerides is also known as the phosphatidic acid pathway, and it is mainly associated with the liver and adipose tissue. All membrane-localized enzymes are coloured dark green in the image. First, dihydroxyacetone phosphate (or glycerone phosphate) from glycolysis is used by the cytosolic enzyme glycerol-3-phosphate dehydrogenase [NAD(+)] to synthesize sn-glycerol 3-phosphate. Second, the mitochondrial outer membrane enzyme glycerol-3-phosphate acyltransferase esterifies an acyl-group to the sn-1 position of sn-glycerol 3-phosphate to form 1-acyl-sn-glycerol 3-phosphate (lysophosphatidic acid or LPA). The next three steps are localized to the endoplasmic reticulum membrane. The enzyme 1-acyl-sn-glycerol-3-phosphate acyltransferase converts LPA into phosphatidic acid (1,2-diacyl-sn-glycerol 3-phosphate) by esterifying an acyl-group to the sn-2 position of the glycerol backbone. Next, magnesium-dependent phosphatidate phosphatase catalyzes the conversion of phosphatidic acid into diacylglycerol. Last, the enzyme diacylglycerol O-acyltransferase synthesizes triacylglycerol from diacylglycerol and a fatty acyl-CoA.

Proteins:
Diacylglycerol O-acyltransferase 1 (Dgat1, Q9Z2A7); Glycerol-3-phosphate acyltransferase 1, mitochondrial (Gpam, Q61586); Phosphatidate phosphatase LPIN1 (Lpin1, Q91ZP3); 1-acyl-sn-glycerol-3-phosphate acyltransferase beta (Agpat2, Q8K3K7); Glycerol-3-phosphate dehydrogenase [NAD(+)], cytoplasmic (Gpd1, P13707)

Metabolites:
Arachidonyl-CoA; Coenzyme A; DG(16:1(9Z)/20:4(5Z,8Z,11Z,14Z)/0:0); Dihydroxyacetone phosphate; Erucoyl-CoA; Glycerol 3-phosphate; Hydrogen Ion; LPA(16:1(9Z)/0:0); NAD; NADH; PA(16:1(9Z)/20:4(5Z,8Z,11Z,14Z)); Palmitoleyl-CoA; Phosphate; TG(16:1(9Z)/20:4(5Z,8Z,11Z,14Z)/22:1(13Z)); Water

Reactions:
1. NADH + Dihydroxyacetone phosphate + Hydrogen Ion => NAD + Glycerol 3-phosphate; catalyst: Glycerol-3-phosphate dehydrogenase [NAD(+)], cytoplasmic (Gpd1)
2. Palmitoleyl-CoA + Glycerol 3-phosphate => Coenzyme A + LPA(16:1(9Z)/0:0); catalyst: Glycerol-3-phosphate acyltransferase 1, mitochondrial (Gpam)
3. Transport: LPA(16:1(9Z)/0:0) [Mitochondrial Outer Membrane] => LPA(16:1(9Z)/0:0) [Endoplasmic Reticulum Membrane]
4. LPA(16:1(9Z)/0:0) + Arachidonyl-CoA => Coenzyme A + PA(16:1(9Z)/20:4(5Z,8Z,11Z,14Z)); catalyst: 1-acyl-sn-glycerol-3-phosphate acyltransferase beta (Agpat2)
5. Water + PA(16:1(9Z)/20:4(5Z,8Z,11Z,14Z)) => DG(16:1(9Z)/20:4(5Z,8Z,11Z,14Z)/0:0) + Phosphate; catalyst: Phosphatidate phosphatase LPIN1 (Lpin1)
6. DG(16:1(9Z)/20:4(5Z,8Z,11Z,14Z)/0:0) + Erucoyl-CoA => Coenzyme A + TG(16:1(9Z)/20:4(5Z,8Z,11Z,14Z)/22:1(13Z)); catalyst: Diacylglycerol O-acyltransferase 1 (Dgat1)

Linked pathways:
Glycolysis via Dihydroxyacetone phosphate

References:
PMID 8944226